A KEGG organism pathway
Organism: Cobetia sp. cqz5-12 (Prokaryotes > Bacteria > other Gammaproteobacteria > Cobetia)
Projected from a reference pathway through KEGG orthologs, so not all of it need apply to this organism.
Only part of this genome's gene assignments is listed here.

Reaction sequence 1 (genes listed for only part of it)
1. CO2 + D-Ribulose 1,5-bisphosphate => 3-Phospho-D-glycerate. Reaction R00024.
2. 3-Phospho-D-glycerate => 3-Phospho-D-glyceroyl phosphate. ATP + 3-Phospho-D-glycerate <=> ADP + 3-Phospho-D-glyceroyl phosphate (R01512, EC 2.7.2.3). Catalysed by phosphoglycerate kinase: F8A90_16975.
3. 3-Phospho-D-glyceroyl phosphate => D-Glyceraldehyde 3-phosphate. D-Glyceraldehyde 3-phosphate + Orthophosphate + NAD+ <=> 3-Phospho-D-glyceroyl phosphate + NADH + H+ (R01061, EC 1.2.1.12). Catalysed by glyceraldehyde 3-phosphate dehydrogenase (phosphorylating): F8A90_04265, gap (F8A90_13335).
4. D-Glyceraldehyde 3-phosphate <=> Glycerone phosphate (R01015, EC 5.3.1.1). Catalysed by triosephosphate isomerase (TIM): F8A90_00720.
5. D-Glyceraldehyde 3-phosphate + Glycerone phosphate => D-Fructose 1,6-bisphosphate. D-Fructose 1,6-bisphosphate <=> Glycerone phosphate + D-Glyceraldehyde 3-phosphate (R01068, EC 4.1.2.13). Catalysed by fructose-bisphosphate aldolase, class II: F8A90_16980.
6. D-Fructose 1,6-bisphosphate => D-Fructose 6-phosphate. Reaction R00762.
7. D-Fructose 6-phosphate + D-Glyceraldehyde 3-phosphate <=> D-Erythrose 4-phosphate + D-Xylulose 5-phosphate (R01067, EC 2.2.1.1). Catalysed by transketolase: tkt (F8A90_16965).
8. D-Erythrose 4-phosphate + Glycerone phosphate => Sedoheptulose 1,7-bisphosphate. Sedoheptulose 1,7-bisphosphate <=> Glycerone phosphate + D-Erythrose 4-phosphate (R01829, EC 4.1.2.13). Catalysed by fructose-bisphosphate aldolase, class II: F8A90_16980.
9. From the product of step 7: D-Erythrose 4-phosphate + D-Fructose 6-phosphate => Sedoheptulose 7-phosphate + D-Glyceraldehyde 3-phosphate. Sedoheptulose 7-phosphate + D-Glyceraldehyde 3-phosphate <=> D-Erythrose 4-phosphate + D-Fructose 6-phosphate (R08575, EC 2.2.1.2). Catalysed by transaldolase: tal (F8A90_02710).
10. From the product of step 8: Sedoheptulose 1,7-bisphosphate => Sedoheptulose 7-phosphate. Reaction R01845.
11. Sedoheptulose 7-phosphate + D-Glyceraldehyde 3-phosphate <=> D-Ribose 5-phosphate + D-Xylulose 5-phosphate (R01641, EC 2.2.1.1). Catalysed by transketolase: tkt.
12. D-Ribose 5-phosphate <=> D-Ribulose 5-phosphate (R01056, EC 5.3.1.6). Catalysed by ribose 5-phosphate isomerase A: rpiA (F8A90_00115).
13. From the product of step 11: D-Xylulose 5-phosphate => D-Ribulose 5-phosphate. D-Ribulose 5-phosphate <=> D-Xylulose 5-phosphate (R01529, EC 5.1.3.1). Catalysed by ribulose-phosphate 3-epimerase: F8A90_03050.
14. D-Ribulose 5-phosphate => D-Ribulose 1,5-bisphosphate. ATP + D-Ribulose 5-phosphate <=> ADP + D-Ribulose 1,5-bisphosphate (R01523, EC 2.7.1.19). Catalysed by phosphoribulokinase: F8A90_01705.

Reaction sequence 2 (genes listed for only part of it)
1. Phosphoenolpyruvate => Oxaloacetate. Orthophosphate + Oxaloacetate <=> H2O + Phosphoenolpyruvate + CO2 (R00345, EC 4.1.1.31). Catalysed by phosphoenolpyruvate carboxylase: F8A90_04660.
2. Oxaloacetate <=> L-Aspartate. Reaction R00355.
3. L-Aspartate <=> Oxaloacetate. Reaction R00355.
4. Oxaloacetate => Phosphoenolpyruvate. ATP + Oxaloacetate <=> ADP + Phosphoenolpyruvate + CO2 (R00341, EC 4.1.1.49). Catalysed by phosphoenolpyruvate carboxykinase (ATP): F8A90_12950.

Further reactions
(S)-Malate <=> Pyruvate + CO2. (S)-Malate + NADP+ <=> Pyruvate + CO2 + NADPH + H+ (R00216, EC 1.1.1.40). Catalysed by malate dehydrogenase (oxaloacetate-decarboxylating)(NADP+): F8A90_15505.

The pathway described above: Carbon fixation in photosynthetic organisms - Cobetia sp. cqz5-12
KEGG pathway cobc00710
Class: Metabolism > Energy metabolism
